stellatic acid biosynthesis in an organism or community that the file does not name
Subsystem of Oscillatoria-nigro-viridis (paromita98/RECONSTRUCTION-OF-GENOME-SCALE-METABOLIC-MODEL), a genome-scale metabolic model of an organism or community that the file does not name. It holds 3 reactions and 1 gene.

1. Dimethylallyl-diphosphate:isopentenyl-diphosphate, EC 2.5.1.1
   Isopentenyldiphosphate + DMAPP ⇌ PPi + H+ + Geranyldiphosphate  (cytosol)
   Genes: NC_019729_1_6341967_6342854

2. Geranyl-diphosphate:isopentenyl-diphosphate geranyltrans-transferase, EC 2.5.1.10
   Isopentenyldiphosphate + Geranyldiphosphate → PPi + H+ + Farnesyldiphosphate  (cytosol)

3. trans,trans-Farnesyl-diphosphate:isopentenyl-diphosphate farnesyltranstransferase, EC 2.5.1.29
   Isopentenyldiphosphate + Farnesyldiphosphate → PPi + H+ + Geranylgeranyl diphosphate  (cytosol)